Fatty acid elongation in Geodermatophilus obscurus DSM 43160
Subsystem of KBase model GCF_000025345.1, a genome-scale metabolic model of Geodermatophilus obscurus DSM 43160. It holds 18 reactions and 18 genes.
The model file names no subsystems; reactions are grouped by the subsystem or pathway that their identifiers have in BiGG, VMH, KEGG or MetaCyc, so a group may be only a fragment of its pathway.

reaction | equation | compartment | EC | gene rule | PMID
rxn03239_c0: (S)-3-Hydroxyhexadecanoyl-CoA:NAD+ oxidoreductase | NAD + (S)-3-Hydroxyhexadecanoyl-CoA <-> NADH + H+ + 3-Oxopalmitoyl-CoA | cytosol | 1.1.1.211, 1.1.1.35 | GOBS_RS09260 | -
rxn02804_c0: myristoyl-CoA:acetylCoA C-myristoyltransferase | Acetyl-CoA + Myristoyl-CoA <-> CoA + 3-Oxopalmitoyl-CoA | cytosol | 2.3.1.155, 2.3.1.16 | GOBS_RS20080 and GOBS_RS04620 and GOBS_RS09265 and GOBS_RS01515 and GOBS_RS00160 | -
rxn03248_c0: Hexanoyl-CoA:acetyl-CoA C-acyltransferase | Acetyl-CoA + Hexanoyl-CoA <-> CoA + 3-Oxooctanoyl-CoA | cytosol | 2.3.1.16 | GOBS_RS20080 and GOBS_RS04620 and GOBS_RS09265 and GOBS_RS01515 and GOBS_RS00160 | -
rxn03246_c0: (S)-Hydroxyoctanoyl-CoA:NAD+ oxidoreductase | NAD + (S)-Hydroxyoctanoyl-CoA <-> NADH + H+ + 3-Oxooctanoyl-CoA | cytosol | 1.1.1.211, 1.1.1.35 | GOBS_RS09260 | -
rxn03245_c0: (S)-Hydroxydecanoyl-CoA hydro-lyase | (S)-Hydroxydecanoyl-CoA <-> H2O + (2E)-Decenoyl-CoA | cytosol | 4.2.1.17, 4.2.1.74 | GOBS_RS08175 and GOBS_RS08575 and GOBS_RS10145 and GOBS_RS20150 and GOBS_RS17895 and GOBS_RS19995 and GOBS_RS10920 and GOBS_RS12340 and GOBS_RS09260 and GOBS_RS04440 and GOBS_RS00310 and GOBS_RS18390 | -
rxn02911_c0: (S)-3-Hydroxydodecanoyl-CoA hydro-lyase | (S)-3-Hydroxydodecanoyl-CoA <-> H2O + (2E)-Dodecenoyl-CoA | cytosol | 4.2.1.17, 4.2.1.74 | GOBS_RS08575 and GOBS_RS08175 and GOBS_RS20150 and GOBS_RS10145 and GOBS_RS17895 and GOBS_RS19995 and GOBS_RS12340 and GOBS_RS10920 and GOBS_RS09260 and GOBS_RS04440 and GOBS_RS00310 and GOBS_RS18390 | -
rxn06777_c0: (S)-3-Hydroxytetradecanoyl-CoA:NAD+ oxidoreductase | NAD + (S)-3-Hydroxytetradecanoyl-CoA <-> NADH + H+ + 3-Oxotetradecanoyl-CoA | cytosol | 1.1.1.211, 1.1.1.35 | GOBS_RS09260 | -
rxn06510_c0: Lauroyl-CoA:acetyl-CoA C-acyltransferase | Acetyl-CoA + Lauroyl-CoA <-> CoA + 3-Oxotetradecanoyl-CoA | cytosol | 2.3.1.16 | GOBS_RS20080 and GOBS_RS04620 and GOBS_RS09265 and GOBS_RS01515 and GOBS_RS00160 | -
rxn03240_c0: (S)-3-Hydroxyhexadecanoyl-CoA hydro-lyase | (S)-3-Hydroxyhexadecanoyl-CoA <-> H2O + (2E)-Hexadecenoyl-CoA | cytosol | 4.2.1.17, 4.2.1.74 | GOBS_RS08575 and GOBS_RS08175 and GOBS_RS20150 and GOBS_RS10145 and GOBS_RS17895 and GOBS_RS19995 and GOBS_RS12340 and GOBS_RS10920 and GOBS_RS04440 and GOBS_RS09260 and GOBS_RS00310 and GOBS_RS18390 | -
rxn03244_c0: (S)-Hydroxydecanoyl-CoA:NAD+ oxidoreductase | NAD + (S)-Hydroxydecanoyl-CoA <-> NADH + H+ + 3-Oxodecanoyl-CoA | cytosol | 1.1.1.211, 1.1.1.35 | GOBS_RS09260 | -
rxn02680_c0: Octanoyl-CoA:acetyl-CoA C-acyltransferase | Acetyl-CoA + Octanoyl-CoA <-> CoA + 3-Oxodecanoyl-CoA | cytosol | 2.3.1.16 | GOBS_RS20080 and GOBS_RS04620 and GOBS_RS09265 and GOBS_RS01515 and GOBS_RS00160 | -
rxn03247_c0: (S)-Hydroxyoctanoyl-CoA hydro-lyase | (S)-Hydroxyoctanoyl-CoA <-> H2O + (2E)-Octenoyl-CoA | cytosol | 4.2.1.17, 4.2.1.74 | GOBS_RS08575 and GOBS_RS08175 and GOBS_RS20150 and GOBS_RS10145 and GOBS_RS17895 and GOBS_RS19995 and GOBS_RS12340 and GOBS_RS10920 and GOBS_RS09260 and GOBS_RS04440 and GOBS_RS00310 and GOBS_RS18390 | -
rxn03243_c0: Decanoyl-CoA:acetyl-CoA C-acyltransferase | Acetyl-CoA + Decanoyl-CoA <-> CoA + 3-Oxododecanoyl-CoA | cytosol | 2.3.1.16 | GOBS_RS20080 and GOBS_RS04620 and GOBS_RS01515 and GOBS_RS09265 and GOBS_RS00160 | -
rxn03242_c0: (S)-3-Hydroxydodecanoyl-CoA:NAD+ oxidoreductase | NAD + (S)-3-Hydroxydodecanoyl-CoA <-> NADH + H+ + 3-Oxododecanoyl-CoA | cytosol | 1.1.1.211, 1.1.1.35 | GOBS_RS09260 | -
rxn03249_c0: (S)-Hydroxyhexanoyl-CoA:NAD+ oxidoreductase | NAD + (S)-Hydroxyhexanoyl-CoA <-> NADH + H+ + 3-Oxohexanoyl-CoA | cytosol | 1.1.1.211, 1.1.1.35 | GOBS_RS09260 | -
rxn00874_c0: butanoyl-CoA:acetyl-CoA C-butanoyltransferase | Acetyl-CoA + Butyryl-CoA <-> CoA + 3-Oxohexanoyl-CoA | cytosol | 2.3.1.16, 2.3.1.9 | (GOBS_RS20080 and GOBS_RS04620 and GOBS_RS01515 and GOBS_RS09265 and GOBS_RS00160) or (GOBS_RS18640 and GOBS_RS20080 and GOBS_RS04620 and GOBS_RS01515 and GOBS_RS00160) | -
rxn03241_c0: (S)-3-Hydroxytetradecanoyl-CoA hydro-lyase | (S)-3-Hydroxytetradecanoyl-CoA <-> H2O + (2E)-Tetradecenoyl-CoA | cytosol | 4.2.1.17, 4.2.1.74 | GOBS_RS08175 and GOBS_RS08575 and GOBS_RS10145 and GOBS_RS20150 and GOBS_RS17895 and GOBS_RS19995 and GOBS_RS10920 and GOBS_RS12340 and GOBS_RS09260 and GOBS_RS04440 and GOBS_RS00310 and GOBS_RS18390 | -
rxn03250_c0: (S)-Hydroxyhexanoyl-CoA hydro-lyase | (S)-Hydroxyhexanoyl-CoA -> H2O + (2E)-Hexenoyl-CoA | cytosol | 4.2.1.-, 4.2.1.17, 4.2.1.74 | - | -

Genes: GOBS_RS09260, GOBS_RS20080, GOBS_RS04620, GOBS_RS09265, GOBS_RS01515, GOBS_RS00160, GOBS_RS08175, GOBS_RS08575, GOBS_RS10145, GOBS_RS20150, GOBS_RS17895, GOBS_RS19995, GOBS_RS10920, GOBS_RS12340, GOBS_RS04440, GOBS_RS00310, GOBS_RS18390, GOBS_RS18640